Path2Models BMID000000142154: Pantothenate and CoA biosynthesis
Organism: Chlamydia trachomatis L2b/Canada1
7 reactions and 5 genes.
The model assigns no subsystems; reactions are grouped by the KEGG pathway of their KEGG reaction, so a group may be only a fragment of its pathway. Arrows are two-way because the pipeline did not curate directions.

- H(+) + CoA + ADP <=> ATP + 3'-dephospho-CoA(2-) in the intracellular. ATP:dephospho-CoA 3'-phosphotransferase (EC 2.7.1.24), encoded by L2BCAN1_00517 or MetaCyc_GJU4_522_MONOMER.
- H(+) + ATP + D-pantetheine 4'-phosphate <=> diphosphate(3-) + 3'-dephospho-CoA(2-) in the intracellular. ATP:pantetheine-4'-phosphate adenylyltransferase (EC 2.7.7.3), encoded by MetaCyc_GJU4_522_MONOMER.
- (R)-4'-phosphopantothenate + L-cysteine zwitterion + CTP(3-) <=> H(+) + diphosphate(3-) + CMP + N-[(R)-4-phosphonatopantothenoyl]-L-cysteinate in the intracellular. (R)-4'-Phosphopantothenate:L-cysteine ligase (EC 6.3.2.5), no gene assigned.
- H(+) + N-[(R)-4-phosphonatopantothenoyl]-L-cysteinate <=> CO(2) + D-pantetheine 4'-phosphate in the intracellular. N-[(R)-4'-Phosphopantothenoyl]-L-cysteine carboxy-lyase (EC 4.1.1.36), no gene assigned.
- H2O + holo-[acyl-carrier protein] <=> apo-[acyl-carrier protein] + D-pantetheine 4'-phosphate in the intracellular. [Acyl-carrier-protein] 4'-pantetheine-phosphohydrolase (EC 3.1.4.14), no gene assigned.
- CoA + apo-[acyl-carrier protein] <=> adenosine 3',5'-bisphosphate + holo-[acyl-carrier protein] in the intracellular. CoA:apo-[acyl-carrier-protein] pantetheinephosphotransferase (EC 2.7.8.-, 2.7.8.7), encoded by L2BCAN1_00103 or MetaCyc_GJU4_104_MONOMER.
- 3-methyl-2-oxobutanoate + L-glutamate <=> L-valine zwitterion + 2-oxoglutarate in the intracellular. L-Valine:2-oxoglutarate aminotransferase (EC 2.6.1.42, 2.6.1.6), encoded by L2BCAN1_00823.

Genes: L2BCAN1_00517, MetaCyc_GJU4_522_MONOMER, L2BCAN1_00103, MetaCyc_GJU4_104_MONOMER, L2BCAN1_00823